One subsystem of 729.347 (emmamglass/Bacterial_Pathogens_GENRE_Database), a genome-scale metabolic model of Parahaemophilus parainfluenzae: 12 reactions and 13 genes.
The model file names no subsystems; reactions are grouped by the subsystem or pathway that their identifiers have in BiGG, VMH, KEGG or MetaCyc, so a group may be only a fragment of its pathway.
Identifiers like hpr:PARA_11370 are KEGG genes, often of other species, which seem to stand in for this genome's matching genes.

1. CoA:apo-[acyl-carrier-protein] pantetheinephosphotransferase, EC 2.7.8.-, 2.7.8.7
   apo-ACP + CoA ⇌ Adenosine 3-5-bisphosphate + ACP  (cytosol)
   Genes: hpr:PARA_11370

2. Acetolactate Synthase, EC 2.2.1.6
   2 Pyruvate + H+ → ALCTT + CO2  (cytosol)
   Genes: hpr:PARA_05670 or hpr:PARA_14620 or hpr:PARA_14610 or hpr:PARA_05680

3. 2,3-Dihydroxy-3-Methylbutanoate:Nadp+ Oxidoreductase (Isomerizing), EC 1.1.1.86
   NADPH + H+ + ALCTT ⇌ NADP + 2,3-Dihydroxy-isovalerate  (cytosol)
   Genes: hin:HI0682

4. 2,3-Dihydroxy-3-methylbutanoate hydro-lyase, EC 4.2.1.9
   2,3-Dihydroxy-isovalerate → H2O + 3-Methyl-2-oxobutanoate  (cytosol)
   Genes: hpr:PARA_05710

5. ATP:pantothenate 4'-phosphotransferase, EC 2.7.1.33, 2.7.1.34
   Pantetheine + ATP ⇌ Phosphopantetheine + ADP + H+  (cytosol)
   Genes: hpr:PARA_06570

6. Dephospho-CoA nucleotidohydrolase, EC 3.6.1.9
   Dephospho-CoA + H2O ⇌ Phosphopantetheine + AMP + 2 H+  (cytosol)
   Genes: hpr:PARA_03980

7. Pantetheine-Phosphate Adenylyltransferase, EC 2.7.7.3
   ATP + Phosphopantetheine → PPi + Dephospho-CoA  (cytosol)
   Genes: hpr:PARA_04690

8. Dephospho-Coa Kinase, EC 2.7.1.24
   ATP + Dephospho-CoA → ADP + CoA + H+  (cytosol)
   Genes: hpr:PARA_01120 or apag:EIA51_08545

9. ATP:pantothenate 4'-phosphotransferase, EC 2.7.1.33
   PAN + ATP ⇌ ADP + H+ + 4-phosphopantothenate  (cytosol)
   Genes: hpr:PARA_06570

10. (R)-4'-Phosphopantothenate:L-Cysteine Ligase, EC 6.3.2.5
   4-phosphopantothenate + CTP + L-Cysteine → PPi + CMP + 2 H+ + (R)-4'-Phosphopantothenoyl-L-cysteine  (cytosol)
   Genes: hpr:PARA_00730

11. N-[(R)-4'-Phosphopantothenoyl]-L-cysteine carboxy-lyase, EC 4.1.1.36
   (R)-4'-Phosphopantothenoyl-L-cysteine + H+ → CO2 + Phosphopantetheine  (cytosol)
   Genes: hpr:PARA_00730

12. ATP:pantothenate 4'-phosphotransferase, EC 2.7.1.33
   N-Pantothenoylcysteine + ATP ⇌ ADP + H+ + (R)-4'-Phosphopantothenoyl-L-cysteine  (cytosol)
   Genes: hpr:PARA_06570

Subsystem: Pantothenate and CoA biosynthesis